One subsystem of Model Exported from COBRA Toolbox (emilpaulitz/PCM), a genome-scale metabolic model of an organism or community that the file does not name: 3 reactions and 5 genes.

1. chorismate:L-glutamine aminotransferase; 2.6.1.85
   Glutamine + H+, proton + Chorismate + 10.8962 prot_G00557 → Glutamate + 4-Amino-4-deoxychorismate  (chloroplast)
   Genes: ATIshikawa_2G28230

2. 4-amino-4-deoxychorismate pyruvate-lyase; 4.1.3.38
   4-Amino-4-deoxychorismate + 2.10817 prot_A0A1I9LMN9 + 1.87393 prot_G00591 + 0.812345 prot_G01519 → Pyruvate + H+, proton + 4-Aminobenzoate; p-ABA  (chloroplast)
   Genes: ATIshikawa_2G28970 and ATIshikawa_5G56350 and At3g55870

3. 4-amino-4-deoxychorismate pyruvate-lyase; 4.1.3.38
   4-Amino-4-deoxychorismate + 1.87393 prot_G00591 + 0.812345 prot_G01519 + 2.12222 prot_P32068 → Pyruvate + H+, proton + 4-Aminobenzoate; p-ABA  (chloroplast)
   Genes: ATIshikawa_2G28970 and ATIshikawa_5G56350 and At5g05730

Genes: ATIshikawa_2G28230, ATIshikawa_2G28970, ATIshikawa_5G56350, At3g55870, At5g05730

Subsystem: MetaCyc:4-aminobenzoate biosynthesis I